One subsystem of AGORA2 Bacteroides ovatus 3 8 47FAA, a genome-scale metabolic model of Bacteroides ovatus 3 8 47FAA, version 2.01: 5 reactions and 1 gene.

reaction | equation | compartment | EC | gene rule | PMID
Coproporphyrinogen Oxidase (O2 Required) | Coproporphyrinogen III + 2 proton + O2 → 2 Carbon dioxide + 2 Water + Protoporphyrinogen IX | cytosol | 1.3.3.3 | HMPREF1017_RS05020 | -
glutamate-1-semialdehyde aminotransferase | L-Glutamate 1-semialdehyde ⇌ 5-Amino-4-oxopentanoate | cytosol | 5.4.3.8 | - | -
Porphobilinogen Synthase | 2 5-Amino-4-oxopentanoate → 2 Water + proton + Porphobilinogen | cytosol | 4.2.1.24 | - | -
Hydroxymethylbilane Synthase | Water + 4 Porphobilinogen → Hydroxymethylbilane + 4 Ammonium | cytosol | 2.5.1.61, 4.3.1.8 | - | -
Uroporphyrinogen-Iii Synthase | Hydroxymethylbilane → Water + Uroporphyrinogen III | cytosol | 4.2.1.75 | - | -

Subsystem: Heme synthesis